Bradyrhizobium_SEED_model (jplfaria/play): Nitrogen metabolism
Organism: an organism or community that the file does not name
7 reactions.
The model file names no subsystems; reactions are grouped by the subsystem or pathway that their identifiers have in BiGG, VMH, KEGG or MetaCyc, so a group may be only a fragment of its pathway.

1. ammonium-hydroxide:NADP+ oxidoreductase (rxn00568_c0), EC 1.6.6.-, 1.7.1.15, 1.7.1.4
   NH3 + 3 NAD + 2 H2O => 3 NADH + 5 H+ + Nitrite  (cytosol_0)
   Genes: unknown gene

2. ammonia:ferricytochrome-c oxidoreductase (rxn03978_c0), EC 1.7.2.2
   8 H+ + Nitrite + 6 Cytochrome c2+ => 2 H2O + 6 Cytochrome c3+ + NH3  (cytosol_0)
   Genes: unknown gene

3. nitric oxide ferricytochrome c oxidoreductase (rxn00567_c0), EC 1.7.2.1
   Cytochrome c3+ + NO + H2O => Cytochrome c2+ + Nitrite + 2 H+  (cytosol_0)
   Genes: unknown gene

4. Ammonia:ferredoxin oxidoreductase (rxn05893_c0), EC 1.7.7.1
   Nitrite + 8 H+ + 6 Reducedferredoxin => 2 H2O + 6 Oxidizedferredoxin + NH3  (cytosol_0)
   Genes: unknown gene

5. reduced ferredoxin:dinitrogen oxidoreductase (ATP-hydrolysing) (rxn06874_c0), EC 1.18.6.1
   16 Phosphate + 16 ADP + 2 NH3 + 6 H+ + H2 + 8 Oxidizedferredoxin => 16 H2O + 8 Reducedferredoxin + 16 ATP + N2  (cytosol_0)
   Genes: unknown gene

6. Nitrite reductase NADPH (rxn00569_c0), EC 1.7.1.4
   3 NADP + 2 H2O + NH3 => Nitrite + 5 H+ + 3 NADPH  (cytosol_0)
   Genes: unknown gene

7. nitrous oxide NAD plus oxidoreductase (rxn01806_c0), EC 1.7.1.14
   H2O + Nitrous oxide + NAD => NADH + 2 NO + H+  (cytosol_0)
   Genes: unknown gene